Redox Metabolism in an organism or community that the file does not name
Subsystem of SRR9222021.asm1 (Gibbons-Lab/2021_microbiome_course_data), a genome-scale metabolic model of an organism or community that the file does not name. It holds 5 reactions and 5 genes.
The model file names no subsystems; reactions are grouped by the subsystem or pathway that their identifiers have in BiGG, VMH, KEGG or MetaCyc, so a group may be only a fragment of its pathway.

- Formaldehyde + H2O + NAD+ => Formate + 2 H+ + NADH in the cytosol. Aldehyde dehydrogenase  formaldehyde  NAD (EC 1.2.1.46), encoded by k141_129_99.
- 2 H+ [cytosol] + Menaquinol 8 [cytosol] + 0.5 O2 [cytosol] => H2O [cytosol] + 2 H+ [extracellular space] + Menaquinone 8 [cytosol]. CYTBD2, encoded by k141_31_39.
- Ethanolamine + Reduced FMN + O2 => Acetaldehyde + FMN C17H19N4O9P + Nitrite + 6 H+ in the cytosol. Nitronate Monooxygenase, encoded by k141_31_9 or k141_6_1.
- Carboxymycobactin T (R=8 carbon, final carbon is carboxyl group) [cytosol] + Iron (Fe3+) [extracellular space] => Iron(III) chelated carboxymycobactin T (R=8 carbon, final carbon is carboxyl group) [cytosol]. CMCBTFL, encoded by k141_24_11.
- Iron(III) chelated carboxymycobactin T (R=8 carbon, final carbon is carboxyl group) => Carboxymycobactin T (R=8 carbon, final carbon is carboxyl group) + Iron (Fe3+) + H+ in the cytosol. CMCBTFU, encoded by k141_24_11.